AGORA2 Staphylococcus aureus subsp aureus IS 88: Alanine and aspartate metabolism
Organism: Staphylococcus aureus subsp aureus IS 88
8 reactions and 9 genes.

- L-alanine + H2O + NAD+ → H+ + NADH + Ammonium + Pyruvate in the cytosol. L-alanine dehydrogenase (EC 1.4.1.1), encoded by 904778.3.629.peg or 904778.3.810.peg.
- L-alanine ⇌ D-alanine in the cytosol. Alanine Racemase (EC 5.1.1.1), encoded by 904778.3.1758.peg.
- 2 D-alanine + ATP → ADP + D-Alanyl-D-alanine + H+ + phosphate in the cytosol. D-alanine--D-alanine ligase (EC 6.3.2.4), no gene assigned.
- N(omega)-(L-Arginino)succinate ⇌ L-arginine + Fumarate in the cytosol. Argininosuccinate Lyase (EC 4.3.2.1), encoded by 904778.3.1935_26.peg or 904778.3.2269_25.peg.
- L-aspartate + ATP + L-citrulline → AMP + N(omega)-(L-Arginino)succinate + H+ + Diphosphate in the cytosol. Argininosuccinate Synthase (EC 6.3.4.5), encoded by 904778.3.1934_23.peg.
- L-aspartate + ATP + L-glutamine + H2O → AMP + L-asparagine + L-glutamate + H+ + Diphosphate in the cytosol. Asparagine Synthase (Glutamine-Hydrolysing) (EC 6.3.5.4), no gene assigned.
- L-asparagine + H2O → L-aspartate + Ammonium in the cytosol. L-Asparagine Amidohydrolase / Cyanoamino Acid Metabolism / Nitrogen Metabolism Ec:3.5.1.1 Ec:3.5.1.38, encoded by 904778.3.669_15.peg.
- 2-Oxoglutarate + L-aspartate ⇌ L-glutamate + Oxaloacetate in the cytosol. Aspartate Transaminase (EC 2.6.1.1), encoded by 904778.3.1845.peg or 904778.3.2298.peg.